# Cardiolipin Biosynthesis CL(a-13:0/a-17:0/i-24:0/i-14:0)[rac] (SMP0419138)

Organism: Mus musculus
Category: Metabolite Pathway / Metabolic

## Summary
Cardiolipin (CL) is an important component of the inner mitochondrial membrane where it constitutes about 20% of the total lipid composition. It is essential for the optimal function of numerous enzymes that are involved in mitochondrial energy metabolism (Wikipedia). Cardiolipin biosynthesis occurs mainly in the mitochondria, but there also exists an alternative synthesis route for CDP-diacylglycerol that takes place in the endoplasmic reticulum. This second route may supplement this pathway. All membrane-localized enzymes are coloured dark green in the image. First, dihydroxyacetone phosphate (or glycerone phosphate) from glycolysis is used by the cytosolic enzyme glycerol-3-phosphate dehydrogenase [NAD(+)] to synthesize sn-glycerol 3-phosphate. Second, the mitochondrial outer membrane enzyme glycerol-3-phosphate acyltransferase esterifies an acyl-group to the sn-1 position of sn-glycerol 3-phosphate to form 1-acyl-sn-glycerol 3-phosphate (lysophosphatidic acid or LPA). Third, the enzyme 1-acyl-sn-glycerol-3-phosphate acyltransferase converts LPA into phosphatidic acid (PA or 1,2-diacyl-sn-glycerol 3-phosphate) by esterifying an acyl-group to the sn-2 position of the glycerol backbone. PA is then transferred to the inner mitochondrial membrane to continue cardiolipin synthesis. Fourth, magnesium-dependent phosphatidate cytidylyltransferase catalyzes the conversion of PA into CDP-diacylglycerol. Fifth, CDP-diacylglycerol--glycerol-3-phosphate 3-phosphatidyltransferase synthesizes phosphatidylglycerophosphate (PGP). Sixth, phosphatidylglycerophosphatase and protein-tyrosine phosphatase dephosphorylates PGP to form phosphatidylglycerol (PG). Last, cardiolipin synthase catalyzes the synthesis of cardiolipin by transferring a phosphatidyl group from a second CDP-diacylglycerol to PG. It requires a divalent metal cation cofactor.

## Reactions among these elements
1. Dihydroxyacetone phosphate + NADH => Glycerol 3-phosphate + NAD; enzyme: Glycerol-3-phosphate dehydrogenase [NAD(+)], cytoplasmic (Gpd1)
2. Anteisotridecanoyl-CoA + Glycerol 3-phosphate => Coenzyme A + LysoPA(a-13:0/0:0); enzyme: Glycerol-3-phosphate acyltransferase
3. LysoPA(a-13:0/0:0) + Anteisoheptadecanoyl-CoA => PA(a-13:0/a-17:0) + Coenzyme A; enzyme: 1-Acyl-sn-glycerol-3-phosphate acyltransferase epsilon
4. Cytidine triphosphate + PA(a-13:0/a-17:0) => Pyrophosphate + CDP-DG(a-13:0/a-17:0); enzyme: Phosphatidate cytidylyltransferase 2
5. CDP-DG(a-13:0/a-17:0) + Glycerol 3-phosphate => PGP(a-13:0/a-17:0) + Cytidine monophosphate; enzyme: CDP-diacylglycerol--glycerol-3-phosphate 3-phosphatidyltransferase, mitochondrial

## Proteins
Glycerol-3-phosphate dehydrogenase [NAD(+)], cytoplasmic (Gpd1, P13707); Glycerol-3-phosphate dehydrogenase [NAD(+)], cytoplasmic (Gpd1, Q5DTS5); 1-Acyl-sn-glycerol-3-phosphate acyltransferase epsilon (Agpat5, Q9D1E8); 1-acyl-sn-glycerol-3-phosphate acyltransferase epsilon (Agpat5, Q8CGN6); Phosphatidate cytidylyltransferase 2 (Cds2, Q99L43); Phosphatidate cytidylyltransferase 2 (Cds2, Q6NSU1); CDP-diacylglycerol--glycerol-3-phosphate 3-phosphatidyltransferase, mitochondrial (Pgs1, Q8BHF7); CDP-diacylglycerol--glycerol-3-phosphate 3-phosphatidyltransferase, mitochondrial (Pgs1, Q8R4R7); Phosphatidylglycerophosphatase and protein-tyrosine phosphatase 1 (Ptpmt1, Q66GT5); Phosphatidylglycerophosphatase and protein-tyrosine phosphatase 1 (Ptpmt1, Q9D622); Glycerol-3-phosphate acyltransferase; Cardiolipin synthase

## Genes in the diagram
Gpam, Crls1

## Metabolites
Anteisoheptadecanoyl-CoA; Anteisotridecanoyl-CoA; CDP-DG(a-13:0/a-17:0); CDP-DG(i-24:0/i-14:0); Coenzyme A; Cytidine monophosphate; Cytidine triphosphate; Dihydroxyacetone phosphate; Glycerol 3-phosphate; Hydrogen Ion; LysoPA(a-13:0/0:0); NAD; NADH; PA(a-13:0/a-17:0); PG(16:0/16:0); PGP(a-13:0/a-17:0); Phosphate; Pyrophosphate; Water

## References
PMID 3027100, PMID 3755721, PMID 3015943, PMID 1721057, PMID 16682971, PMID 16141072